Cardiolipin Biosynthesis CL(a-13:0/22:0/i-22:0/a-25:0) (SMP0339707)

Organism: Mus musculus
Category: Metabolite Pathway / Metabolic

Summary
Cardiolipin (CL) is an important component of the inner mitochondrial membrane where it constitutes about 20% of the total lipid composition. It is essential for the optimal function of numerous enzymes that are involved in mitochondrial energy metabolism (Wikipedia). Cardiolipin biosynthesis occurs mainly in the mitochondria, but there also exists an alternative synthesis route for CDP-diacylglycerol that takes place in the endoplasmic reticulum. This second route may supplement this pathway. All membrane-localized enzymes are coloured dark green in the image. First, dihydroxyacetone phosphate (or glycerone phosphate) from glycolysis is used by the cytosolic enzyme glycerol-3-phosphate dehydrogenase [NAD(+)] to synthesize sn-glycerol 3-phosphate. Second, the mitochondrial outer membrane enzyme glycerol-3-phosphate acyltransferase esterifies an acyl-group to the sn-1 position of sn-glycerol 3-phosphate to form 1-acyl-sn-glycerol 3-phosphate (lysophosphatidic acid or LPA). Third, the enzyme 1-acyl-sn-glycerol-3-phosphate acyltransferase converts LPA into phosphatidic acid (PA or 1,2-diacyl-sn-glycerol 3-phosphate) by esterifying an acyl-group to the sn-2 position of the glycerol backbone. PA is then transferred to the inner mitochondrial membrane to continue cardiolipin synthesis. Fourth, magnesium-dependent phosphatidate cytidylyltransferase catalyzes the conversion of PA into CDP-diacylglycerol. Fifth, CDP-diacylglycerol--glycerol-3-phosphate 3-phosphatidyltransferase synthesizes phosphatidylglycerophosphate (PGP). Sixth, phosphatidylglycerophosphatase and protein-tyrosine phosphatase dephosphorylates PGP to form phosphatidylglycerol (PG). Last, cardiolipin synthase catalyzes the synthesis of cardiolipin by transferring a phosphatidyl group from a second CDP-diacylglycerol to PG. It requires a divalent metal cation cofactor.

References
PMID 3027100, PMID 3755721, PMID 3015943, PMID 1721057, PMID 16682971, PMID 16141072